GBS_model (Metcalf-Lab/GBScolonization2022): Threonine and Lysine Metabolism
Organism: an organism or community that the file does not name
10 reactions and 9 genes.
The model file names no subsystems; reactions are grouped by the subsystem or pathway that their identifiers have in BiGG, VMH, KEGG or MetaCyc, so a group may be only a fragment of its pathway.

1. Aspartate kinase (ASPK), EC 2.7.2.4
   L-Aspartate + ATP ⇌ 4-Phospho-L-aspartate + ADP  (cytosol)
   Genes: WP_000869695.1

2. Aspartate-semialdehyde dehydrogenase (ASAD), EC 1.2.1.11
   L-Aspartate 4-semialdehyde + NADP+ + Phosphate ⇌ 4-Phospho-L-aspartate + H+ + NADPH  (cytosol)
   Genes: WP_000542448.1

3. L-allo-threonine dehydrogenase (ATHRDHr), EC 1.1.1.381
   L-Allo-threonine + NADP+ ⇌ L-2-Amino-3-oxobutanoate + H+ + NADPH  (cytosol)
   Genes: WP_000124587.1 or WP_000625601.1

4. Homoserine dehydrogenase (NADPH) (HSDy), EC 1.1.1.3
   L-Homoserine + NADP+ ⇌ L-Aspartate 4-semialdehyde + H+ + NADPH  (cytosol)
   Genes: WP_000152824.1

5. Homoserine kinase (HSK), EC 2.7.1.39
   ATP + L-Homoserine → ADP + H+ + O-Phospho-L-homoserine  (cytosol)
   Genes: WP_001220328.1

6. Threonine synthase (THRS), EC 4.2.3.1
   H2O + O-Phospho-L-homoserine → Phosphate + L-Threonine  (cytosol)
   Genes: WP_001029125.1

7. Phospho-L-threonine phosphatase (periplasmic) (PTHRpp), EC 3.1.3
   H2O + L-Threonine O-3-phosphate → Phosphate + L-Threonine  (periplasm)
   Genes: WP_000757296.1

8. Succinyl-diaminopimelate desuccinylase (SDPDS), EC 3.5.1.18
   H2O + N-Succinyl-LL-2,6-diaminoheptanedioate → LL-2,6-Diaminoheptanedioate + Succinate  (cytosol)
   Genes: WP_000150958.1

9. Succinyldiaminopimelate transaminase (SDPTA), EC 2.6.1.17
   2-Oxoglutarate + N-Succinyl-LL-2,6-diaminoheptanedioate ⇌ L-Glutamate + N-Succinyl-2-L-amino-6-oxoheptanedioate  (cytosol)

10. Tetrahydrodipicolinate succinylase (THDPS), EC 2.3.1.117
   H2O + Succinyl-CoA + 2,3,4,5-Tetrahydrodipicolinate → CoA + N-Succinyl-2-L-amino-6-oxoheptanedioate  (cytosol)

Genes: WP_000542448.1, WP_000869695.1, WP_000124587.1, WP_000625601.1, WP_000152824.1, WP_001220328.1, WP_000757296.1, WP_000150958.1, WP_001029125.1